Pathway: Fatty acid metabolism - Micrococcus luteus
KEGG pathway mlu01212
Organism: Micrococcus luteus (Prokaryotes > Bacteria > Actinomycetota > Micrococcus)
Genes are placed on KEGG's reference pathway by orthology. The organism may not use every step.
Class: Pathway map

## beta-Oxidation (module M00087, partly present)
Step 1: Palmitoyl-CoA => trans-Hexadec-2-enoyl-CoA. Palmitoyl-CoA + FAD <=> trans-Hexadec-2-enoyl-CoA + FADH2 (R01279, EC 1.3.3.6). Catalysed by acyl-CoA oxidase: Mlut_11700.
Step 2: trans-Hexadec-2-enoyl-CoA <=> (S)-3-Hydroxyhexadecanoyl-CoA. (S)-3-Hydroxyhexadecanoyl-CoA <=> trans-Hexadec-2-enoyl-CoA + H2O (R04738, EC 4.2.1.17). Catalysed by enoyl-CoA hydratase: Mlut_02840.
Step 3: (S)-3-Hydroxyhexadecanoyl-CoA <=> 3-Oxopalmitoyl-CoA. Reaction R04737. No gene is listed for this step.
Step 4: 3-Oxopalmitoyl-CoA <=> Tetradecanoyl-CoA + Acetyl-CoA. Tetradecanoyl-CoA + Acetyl-CoA <=> CoA + 3-Oxopalmitoyl-CoA (R03991, EC 2.3.1.16). Catalysed by acetyl-CoA acyltransferase: Mlut_19540.
Step 5: Tetradecanoyl-CoA => trans-Tetradec-2-enoyl-CoA. Tetradecanoyl-CoA + FAD <=> trans-Tetradec-2-enoyl-CoA + FADH2 (R03990, EC 1.3.3.6). Catalysed by acyl-CoA oxidase: Mlut_11700.
Step 6: trans-Tetradec-2-enoyl-CoA <=> (S)-3-Hydroxytetradecanoyl-CoA. (S)-3-Hydroxytetradecanoyl-CoA <=> trans-Tetradec-2-enoyl-CoA + H2O (R04740, EC 4.2.1.17). Catalysed by enoyl-CoA hydratase: Mlut_02840.
Step 7: (S)-3-Hydroxytetradecanoyl-CoA <=> 3-Oxotetradecanoyl-CoA. Reaction R04739. No gene is listed for this step.
Step 8: 3-Oxotetradecanoyl-CoA <=> Lauroyl-CoA + Acetyl-CoA. Lauroyl-CoA + Acetyl-CoA <=> CoA + 3-Oxotetradecanoyl-CoA (R03858, EC 2.3.1.16). Catalysed by acetyl-CoA acyltransferase: Mlut_19540.
Step 9: Lauroyl-CoA => 2-trans-Dodecenoyl-CoA. Lauroyl-CoA + FAD <=> 2-trans-Dodecenoyl-CoA + FADH2 (R03857, EC 1.3.3.6). Catalysed by acyl-CoA oxidase: Mlut_11700.
Step 10: 2-trans-Dodecenoyl-CoA <=> (S)-3-Hydroxydodecanoyl-CoA. (S)-3-Hydroxydodecanoyl-CoA <=> 2-trans-Dodecenoyl-CoA + H2O (R04170, EC 4.2.1.17). Catalysed by enoyl-CoA hydratase: Mlut_02840.
Step 11: (S)-3-Hydroxydodecanoyl-CoA <=> 3-Oxododecanoyl-CoA. Reaction R04741. No gene is listed for this step.
Step 12: 3-Oxododecanoyl-CoA <=> Decanoyl-CoA + Acetyl-CoA. Decanoyl-CoA + Acetyl-CoA <=> CoA + 3-Oxododecanoyl-CoA (R04742, EC 2.3.1.16). Catalysed by acetyl-CoA acyltransferase: Mlut_19540.
Step 13: Decanoyl-CoA => trans-Dec-2-enoyl-CoA. Decanoyl-CoA + FAD <=> trans-Dec-2-enoyl-CoA + FADH2 (R04754, EC 1.3.3.6). Catalysed by acyl-CoA oxidase: Mlut_11700.
Step 14: trans-Dec-2-enoyl-CoA <=> (S)-Hydroxydecanoyl-CoA. (S)-Hydroxydecanoyl-CoA <=> trans-Dec-2-enoyl-CoA + H2O (R04744, EC 4.2.1.17). Catalysed by enoyl-CoA hydratase: Mlut_02840.
Step 15: (S)-Hydroxydecanoyl-CoA <=> 3-Oxodecanoyl-CoA. Reaction R04743. No gene is listed for this step.
Step 16: 3-Oxodecanoyl-CoA <=> Octanoyl-CoA + Acetyl-CoA. Octanoyl-CoA + Acetyl-CoA <=> CoA + 3-Oxodecanoyl-CoA (R03778, EC 2.3.1.16). Catalysed by acetyl-CoA acyltransferase: Mlut_19540.
Step 17: Octanoyl-CoA => trans-Oct-2-enoyl-CoA. Octanoyl-CoA + FAD <=> trans-Oct-2-enoyl-CoA + FADH2 (R03777, EC 1.3.3.6). Catalysed by acyl-CoA oxidase: Mlut_11700.
Step 18: trans-Oct-2-enoyl-CoA <=> (S)-3-Hydroxyoctanoyl-CoA. (S)-3-Hydroxyoctanoyl-CoA <=> trans-Oct-2-enoyl-CoA + H2O (R04746, EC 4.2.1.17). Catalysed by enoyl-CoA hydratase: Mlut_02840.
Step 19: (S)-3-Hydroxyoctanoyl-CoA <=> 3-Oxooctanoyl-CoA. Reaction R04745. No gene is listed for this step.
Step 20: 3-Oxooctanoyl-CoA <=> Hexanoyl-CoA + Acetyl-CoA. Hexanoyl-CoA + Acetyl-CoA <=> CoA + 3-Oxooctanoyl-CoA (R04747, EC 2.3.1.16). Catalysed by acetyl-CoA acyltransferase: Mlut_19540.
Step 21: Hexanoyl-CoA => trans-Hex-2-enoyl-CoA. Hexanoyl-CoA + FAD <=> trans-Hex-2-enoyl-CoA + FADH2 (R04751, EC 1.3.3.6). Catalysed by acyl-CoA oxidase: Mlut_11700.
Step 22: trans-Hex-2-enoyl-CoA <=> (S)-Hydroxyhexanoyl-CoA. (S)-Hydroxyhexanoyl-CoA <=> trans-Hex-2-enoyl-CoA + H2O (R04749, EC 4.2.1.17). Catalysed by enoyl-CoA hydratase: Mlut_02840.
Step 23: (S)-Hydroxyhexanoyl-CoA <=> 3-Oxohexanoyl-CoA. Reaction R04748. No gene is listed for this step.
Step 24: 3-Oxohexanoyl-CoA <=> Butanoyl-CoA + Acetyl-CoA. Acetyl-CoA + Butanoyl-CoA <=> CoA + 3-Oxohexanoyl-CoA (R01177, EC 2.3.1.16, 2.3.1.9). Catalysed by acetyl-CoA C-acetyltransferase: Mlut_07600, Mlut_11720, Mlut_19540.
Step 25: Butanoyl-CoA <=> Crotonoyl-CoA. Butanoyl-CoA + FAD <=> FADH2 + Crotonoyl-CoA (R01175, EC 1.3.3.6). Catalysed by acyl-CoA oxidase: Mlut_11700.
Step 26: Crotonoyl-CoA <=> (S)-3-Hydroxybutanoyl-CoA. (S)-3-Hydroxybutanoyl-CoA <=> Crotonoyl-CoA + H2O (R03026, EC 4.2.1.17). Catalysed by enoyl-CoA hydratase: Mlut_02840.
Step 27: (S)-3-Hydroxybutanoyl-CoA <=> Acetoacetyl-CoA. Reaction R01975. No gene is listed for this step.
Step 28: Acetoacetyl-CoA <=> Acetyl-CoA. 2 Acetyl-CoA <=> CoA + Acetoacetyl-CoA (R00238, EC 2.3.1.16, 2.3.1.9). Catalysed by acetyl-CoA C-acetyltransferase: Mlut_07600, Mlut_11720, Mlut_19540.

## Fatty acid biosynthesis, initiation (module M00082, partly present)
Step 1: Acetyl-CoA => Malonyl-CoA. ATP + Acetyl-CoA + HCO3- <=> ADP + Orthophosphate + Malonyl-CoA (R00742, EC 6.4.1.2). Catalysed by acetyl-CoA/propionyl-CoA/long-chain acyl-CoA carboxylase, biotin carboxylase, biotin carboxyl carrier protein: Mlut_05670, Mlut_19240.
Step 2: Malonyl-CoA => Malonyl-[acyl-carrier protein]. Malonyl-CoA + Acyl-carrier protein <=> CoA + Malonyl-[acyl-carrier protein] (R01626, EC 2.3.1.39). Catalysed by [acyl-carrier-protein] S-malonyltransferase: Mlut_09320.
Step 3: From the substrate of step 1: Acetyl-CoA => Acetyl-[acyl-carrier protein]. Reaction R01624. No gene is listed for this step.
Step 4: Acetyl-[acyl-carrier protein] + Malonyl-[acyl-carrier protein] => Acetoacetyl-[acp]. Acetyl-[acyl-carrier protein] + Malonyl-[acyl-carrier protein] <=> Acetoacetyl-[acp] + CO2 + Acyl-carrier protein (R04355, EC 2.3.1.179). Catalysed by 3-oxoacyl-[acyl-carrier-protein] synthase II: Mlut_09290.
Alternative to steps 3-4: Acetyl-CoA + Malonyl-[acyl-carrier protein] => Acetoacetyl-[acp]. Acetyl-CoA + Malonyl-[acyl-carrier protein] <=> Acetoacetyl-[acp] + CoA + CO2 (R10707, EC 2.3.1.180). Catalysed by 3-oxoacyl-[acyl-carrier-protein] synthase III: Mlut_09310.

## Further reactions
Acetoacetyl-[acp] => (3R)-3-Hydroxybutanoyl-[acyl-carrier protein]. (3R)-3-Hydroxybutanoyl-[acyl-carrier protein] + NADP+ <=> Acetoacetyl-[acp] + NADPH + H+ (R04533, EC 1.1.1.100). Catalysed by 3-oxoacyl-[acyl-carrier protein] reductase: Mlut_11580, Mlut_11730.
Butyryl-[acp] + Malonyl-[acyl-carrier protein] => 3-Oxohexanoyl-[acp]. Butyryl-[acp] + Malonyl-[acyl-carrier protein] <=> 3-Oxohexanoyl-[acp] + CO2 + Acyl-carrier protein (R04952, EC 2.3.1.179). Catalysed by 3-oxoacyl-[acyl-carrier-protein] synthase II: Mlut_09290.
3-Oxohexanoyl-[acp] => (3R)-3-Hydroxyhexanoyl-[acyl-carrier protein]. (3R)-3-Hydroxyhexanoyl-[acyl-carrier protein] + NADP+ <=> 3-Oxohexanoyl-[acp] + NADPH + H+ (R04953, EC 1.1.1.100). Catalysed by 3-oxoacyl-[acyl-carrier protein] reductase: Mlut_11580, Mlut_11730.
Hexanoyl-[acp] + Malonyl-[acyl-carrier protein] => 3-Oxooctanoyl-[acp]. Hexanoyl-[acp] + Malonyl-[acyl-carrier protein] <=> 3-Oxooctanoyl-[acp] + CO2 + Acyl-carrier protein (R04957, EC 2.3.1.179). Catalysed by 3-oxoacyl-[acyl-carrier-protein] synthase II: Mlut_09290.
3-Oxooctanoyl-[acp] => (3R)-3-Hydroxyoctanoyl-[acyl-carrier protein]. (3R)-3-Hydroxyoctanoyl-[acyl-carrier protein] + NADP+ <=> 3-Oxooctanoyl-[acp] + NADPH + H+ (R04536, EC 1.1.1.100). Catalysed by 3-oxoacyl-[acyl-carrier protein] reductase: Mlut_11580, Mlut_11730.
Octanoyl-[acp] + Malonyl-[acyl-carrier protein] => 3-Oxodecanoyl-[acp]. Octanoyl-[acp] + Malonyl-[acyl-carrier protein] <=> 3-Oxodecanoyl-[acp] + CO2 + Acyl-carrier protein (R04960, EC 2.3.1.179). Catalysed by 3-oxoacyl-[acyl-carrier-protein] synthase II: Mlut_09290.
3-Oxodecanoyl-[acp] => (3R)-3-Hydroxydecanoyl-[acyl-carrier protein]. (3R)-3-Hydroxydecanoyl-[acyl-carrier protein] + NADP+ <=> 3-Oxodecanoyl-[acp] + NADPH (R04534, EC 1.1.1.100). Catalysed by 3-oxoacyl-[acyl-carrier protein] reductase: Mlut_11580, Mlut_11730.
Decanoyl-[acp] + Malonyl-[acyl-carrier protein] => 3-Oxododecanoyl-[acp]. Decanoyl-[acp] + Malonyl-[acyl-carrier protein] <=> 3-Oxododecanoyl-[acp] + CO2 + Acyl-carrier protein (R04963, EC 2.3.1.179). Catalysed by 3-oxoacyl-[acyl-carrier-protein] synthase II: Mlut_09290.
3-Oxododecanoyl-[acp] => (3R)-3-Hydroxydodecanoyl-[acyl-carrier protein]. (3R)-3-Hydroxydodecanoyl-[acyl-carrier protein] + NADP+ <=> 3-Oxododecanoyl-[acp] + NADPH + H+ (R04964, EC 1.1.1.100). Catalysed by 3-oxoacyl-[acyl-carrier protein] reductase: Mlut_11580, Mlut_11730.
Dodecanoyl-[acyl-carrier protein] + Malonyl-[acyl-carrier protein] => 3-Oxotetradecanoyl-[acp]. Dodecanoyl-[acyl-carrier protein] + Malonyl-[acyl-carrier protein] <=> 3-Oxotetradecanoyl-[acp] + CO2 + Acyl-carrier protein (R04726, EC 2.3.1.179). Catalysed by 3-oxoacyl-[acyl-carrier-protein] synthase II: Mlut_09290.
3-Oxotetradecanoyl-[acp] => (3R)-3-Hydroxytetradecanoyl-[acyl-carrier protein]. (3R)-3-Hydroxytetradecanoyl-[acyl-carrier protein] + NADP+ <=> 3-Oxotetradecanoyl-[acp] + NADPH + H+ (R04566, EC 1.1.1.100). Catalysed by 3-oxoacyl-[acyl-carrier protein] reductase: Mlut_11580, Mlut_11730.
Tetradecanoyl-[acp] + Malonyl-[acyl-carrier protein] => 3-Oxohexadecanoyl-[acp]. Tetradecanoyl-[acp] + Malonyl-[acyl-carrier protein] <=> 3-Oxohexadecanoyl-[acp] + CO2 + Acyl-carrier protein (R04968, EC 2.3.1.179). Catalysed by 3-oxoacyl-[acyl-carrier-protein] synthase II: Mlut_09290.
3-Oxohexadecanoyl-[acp] => (3R)-3-Hydroxypalmitoyl-[acyl-carrier protein]. (3R)-3-Hydroxypalmitoyl-[acyl-carrier protein] + NADP+ <=> 3-Oxohexadecanoyl-[acp] + NADPH + H+ (R04543, EC 1.1.1.100). Catalysed by 3-oxoacyl-[acyl-carrier protein] reductase: Mlut_11580, Mlut_11730.
(6Z,9Z,12Z,15Z,18Z,21Z)-Tetracosahexaenoyl-CoA => (2E,6Z,9Z,12Z,15Z,18Z,21Z)-Tetracosaheptaenoyl-CoA. (6Z,9Z,12Z,15Z,18Z,21Z)-Tetracosahexaenoyl-CoA + Oxygen <=> (2E,6Z,9Z,12Z,15Z,18Z,21Z)-Tetracosaheptaenoyl-CoA + Hydrogen peroxide (R07934, EC 1.3.3.6). Catalysed by acyl-CoA oxidase: Mlut_11700.
(6Z,9Z,12Z,15Z,18Z)-Tetracosapentaenoyl-CoA => (2E,6Z,9Z,12Z,15Z,18Z)-Tetracosahexaenoyl-CoA. (6Z,9Z,12Z,15Z,18Z)-Tetracosapentaenoyl-CoA + Oxygen <=> (2E,6Z,9Z,12Z,15Z,18Z)-Tetracosahexaenoyl-CoA + Hydrogen peroxide (R07950, EC 1.3.3.6). Catalysed by acyl-CoA oxidase: Mlut_11700.
Hexadecanoic acid => Palmitoyl-CoA. ATP + Hexadecanoic acid + CoA <=> AMP + Palmitoyl-CoA + Diphosphate (R01280, EC 6.2.1.3). Catalysed by long-chain-fatty-acid---CoA ligase: Mlut_05330, Mlut_13790, Mlut_22810.
Hexadecanoyl-[acp] => 3-Oxostearoyl-[acp]. Hexadecanoyl-[acp] + Malonyl-[acyl-carrier protein] <=> 3-Oxostearoyl-[acp] + Acyl-carrier protein + CO2 (R07762, EC 2.3.1.179). Catalysed by 3-oxoacyl-[acyl-carrier-protein] synthase II: Mlut_09290.
3-Oxostearoyl-[acp] => (3R)-3-Hydroxyoctadecanoyl-[acyl-carrier protein]. 3-Oxostearoyl-[acp] + NADPH + H+ <=> (3R)-3-Hydroxyoctadecanoyl-[acyl-carrier protein] + NADP+ (R07763, EC 1.1.1.100). Catalysed by 3-oxoacyl-[acyl-carrier protein] reductase: Mlut_11580, Mlut_11730.
Links Stearoyl-CoA and Oleoyl-CoA. Stearoyl-CoA + NADPH + H+ + Oxygen <=> Oleoyl-CoA + NADP+ + 2 H2O (R12048, EC 1.14.19.-). Catalysed by NADPH-dependent stearoyl-CoA 9-desaturase: Mlut_22420; stearoyl-CoA 9-desaturase NADPH oxidoreductase: Mlut_22410.

## Modules complete in this genome
beta-Oxidation, acyl-CoA synthesis (M00086)
